Membrane Lipid Metabolism in an organism or community that the file does not name
Subsystem of iCW773_rgly (kaistsystemsbiology/MEResource), a genome-scale metabolic model of an organism or community that the file does not name. It holds 15 reactions and 11 genes.
The model file names no subsystems; reactions are grouped by the subsystem or pathway that their identifiers have in BiGG, VMH, KEGG or MetaCyc, so a group may be only a fragment of its pathway.

- Acetyl-CoA + ATP + Bicarbonate → ADP + H+ + Malonyl-CoA + Phosphate in the cytoplasm. acetyl-CoA carboxylase (EC 6.4.1.2), encoded by cg0951 [g1].
- acyl carrier protein + Malonyl-CoA ⇌ CoA + Malonyl-[acyl-carrier protein] in the cytoplasm. Malonyl-CoA-ACP transacylase (EC 2.3.1.-, 2.3.1.0, 2.3.1.39), encoded by cg1578 [g627] or cg2472 [g600] or cg3050 [g628] or cg3163 [g629] or cg3200 [g630].
- Acetyl-ACP + H+ + Malonyl-[acyl-carrier protein] → acyl carrier protein + Acetoacetyl-ACP + CO2 in the cytoplasm. beta-ketoacyl-ACP synthase (EC 2.3.1.-, 2.3.1.179, 2.3.1.180), encoded by cg2738 [g8] or cg2969 [g9] or cg3179 [g10].
- acyl carrier protein + Acetyl-CoA ⇌ Acetyl-ACP + CoA in the cytoplasm. Acetyl-CoA ACP transacylase (EC 2.3.1.-, 2.3.1.179, 2.3.1.180), encoded by cg1578 [g627] or cg2472 [g600] or cg3050 [g628] or cg3163 [g629] or cg3200 [g630].
- Acetyl-CoA + H+ + Malonyl-[acyl-carrier protein] → Acetoacetyl-ACP + CO2 + CoA in the cytoplasm. beta-ketoacyl-ACP synthase (2) (EC 2.3.1.180), encoded by cg2738 [g8] or cg2969 [g9] or cg3179 [g10].
- H+ + Malonyl-[acyl-carrier protein] → Acetyl-ACP + CO2 in the cytoplasm. Malonyl-ACP decarboxylase (EC 2.3.1, 4.1.1.87), no gene assigned.
- Butanoyl-CoA + FAD ⇌ Crotonoyl-CoA + FADH2 in the cytoplasm. acyl-CoA dehydrogenase (butanoyl-CoA) (EC 1.3.3.6, 1.3.8.1, 1.3.8.7), encoded by cg0346 [g20].
- FAD + Hexanoyl-CoA (n-C6:0CoA) ⇌ FADH2 + Trans-Hex-2-enoyl-CoA in the cytoplasm. acyl-CoA dehydrogenase (hexanoyl-CoA) (EC 1.3.99.3), encoded by cg0346 [g20].
- FAD + Octanoyl-CoA (n-C8:0CoA) ⇌ FADH2 + Trans-Oct-2-enoyl-CoA in the cytoplasm. acyl-CoA dehydrogenase (octanoyl-CoA) (EC 1.3.3.6, 1.3.8.7, 1.3.8.8), encoded by cg0346 [g20].
- Decanoyl-CoA (n-C10:0CoA) + FAD ⇌ Trans-Dec-2-enoyl-CoA + FADH2 in the cytoplasm. acyl-CoA dehydrogenase (decanoyl-CoA) (EC 1.3.99.3), encoded by cg0346 [g20].
- Dodecanoyl-CoA (n-C12:0CoA) + FAD ⇌ Trans-Dodec-2-enoyl-CoA + FADH2 in the cytoplasm. acyl-CoA dehydrogenase (dodecanoyl-CoA) (EC 1.3.3.6, 1.3.8.7, 1.3.8.8), encoded by cg0346 [g20].
- FAD + Tetradecanoyl-CoA (n-C14:0CoA) ⇌ FADH2 + Trans-Tetradec-2-enoyl-CoA in the cytoplasm. acyl-CoA dehydrogenase (tetradecanoyl-CoA) (EC 1.3.3.6, 1.3.8.7, 1.3.8.8), encoded by cg0346 [g20].
- FAD + Palmitoyl-CoA (n-C16:0CoA) ⇌ FADH2 + Trans-Hexadec-2-enoyl-CoA in the cytoplasm. acyl-CoA dehydrogenase (hexadecanoyl-CoA) (EC 1.3.3.6, 1.3.8.7, 1.3.8.8), encoded by cg0346 [g20].
- FAD + Stearoyl-CoA (n-C18:0CoA) ⇌ FADH2 + Trans-Octadec-2-enoyl-CoA in the cytoplasm. acyl-CoA dehydrogenase (octadecanoyl-CoA), encoded by cg0346 [g20].
- 2 Acetyl-CoA ⇌ Acetoacetyl-CoA + CoA in the cytoplasm. acetyl-CoA C-acetyltransferase (EC 2.3.1.9), encoded by cg2625 [g384].